Ubiquinone and other terpenoid-quinone biosynthesis in Aeromonas hydrophila 259
Subsystem of AGORA2 Aeromonas hydrophila 259, a genome-scale metabolic model of Aeromonas hydrophila 259, version 2.01. It holds 25 reactions and 20 genes.

reaction | equation | compartment | EC | gene rule | PMID
Chorismate pyruvate lyase | chorismate -> 4-hydroxybenzoate + Pyruvate | cytosol | 4.1.3.40 | 1268079.3.4202_1.peg | -
Hydroxybenzoate octaprenyltransferase | 4-hydroxybenzoate + all-trans-Octaprenyl diphosphate -> 3-Octaprenyl-4-hydroxybenzoate + Diphosphate | cytosol | 2.5.1.39 | 1268079.3.4201_4.peg | -
Octaprenyl-hydroxybenzoate decarboxylase | 3-Octaprenyl-4-hydroxybenzoate + H+ -> 2-Octaprenylphenol + CO2 | cytosol | 4.1.1.- | 1268079.3.1545_6.peg | -
R04987 | 2-Octaprenylphenol + H+ + NADPH + O2 -> 2-Octaprenyl-6-hydroxyphenol + H2O + NADP+ | cytosol | 1.14.13.- | 1268079.3.1260.peg or 1268079.3.3860.peg | -
2-octaprenyl-6-hydroxyphenol methylase | 2-Octaprenyl-6-hydroxyphenol + S-Adenosyl-L-methionine -> 2-Octaprenyl-6-methoxyphenol + S-Adenosyl-L-homocysteine + H+ | cytosol | 2.1.1.222, 2.1.1.64 | 1268079.3.2707_11.peg or 1268079.3.2707_11.peg | -
2-octaprenyl-6-methoxyphenol hydroxylase | 2-Octaprenyl-6-methoxyphenol + O2 -> 2-Octaprenyl-6-methoxy-1,4-benzoquinone + H2O | cytosol | 1.14.13.- | 1268079.3.1259.peg | -
2-octaprenyl-6-methoxyphenol hydroxylase (anaerobic) | 2-Octaprenyl-6-methoxyphenol + 2 ATP + 3 H2O + NAD+ -> 2-Octaprenyl-6-methoxy-1,4-benzoquinol + 2 ADP + 3 H+ + NADH + 2 phosphate | cytosol | 1.14.13.- | - | -
2-Octaprenyl-6-methoxy-benzoquinol methylase | 2-Octaprenyl-6-methoxy-1,4-benzoquinol + S-Adenosyl-L-methionine -> 2-Octaprenyl-3-methyl-6-methoxy- 1,4-benzoquinol + S-Adenosyl-L-homocysteine + H+ | cytosol | 2.1.1.201 | - | -
2-Octaprenyl-3-methyl-6-methoxy-1,4-benzoquinol hydroxylase (anaerobic) | 2-Octaprenyl-3-methyl-6-methoxy- 1,4-benzoquinol + 2 ATP + 3 H2O + NAD+ -> 2-Octaprenyl-3-methyl-5-hydroxy-6-methoxy-1,4-benzoquinol + 2 ADP + 3 H+ + NADH + 2 phosphate | cytosol | 1.14.13.- | - | -
3-Dimethylubiquinonol 3-methyltransferase | 2-Octaprenyl-3-methyl-5-hydroxy-6-methoxy-1,4-benzoquinol + S-Adenosyl-L-methionine -> S-Adenosyl-L-homocysteine + H+ + Ubiquinol-8 | cytosol | 2.1.1.64 | - | -
S-adenosylmethione:2-demthylmenaquinone methyltransferase (menaquinone 8) | 2-Demethylmenaquinone 8 + S-Adenosyl-L-methionine <-> S-Adenosyl-L-homocysteine + H+ + Menaquinone 8 | cytosol | - | 1268079.3.1526.peg | -
3-demethylubiquinone-9 3-o-methyltransferase | S-Adenosyl-L-methionine + 2-Octaprenyl-3-methyl-5-hydroxy-6-methoxy-1,4-benzoquinone <-> S-Adenosyl-L-homocysteine + Ubiquinone-8 | cytosol | 2.1.1.64 | 1268079.3.2707_11.peg or 1268079.3.2707_11.peg | -
2-Octaprenylphenol hydroxylase (anaerobic) | 2-Octaprenylphenol + 2 ATP + 3 H2O + NAD+ -> 2-Octaprenyl-6-hydroxyphenol + 2 ADP + 3 H+ + NADH + 2 phosphate | cytosol | - | - | -
isochorismate synthase | chorismate <-> Isochorismate | cytosol | 5.4.99.6 | 1268079.3.3719.peg | -
2-succinyl-5-enolpyruvyl-6-hydroxy-3-cyclohexene-1-carboxylic-acid synthase | 2-Oxoglutarate + H+ + Isochorismate -> 2-Succinyl-5-enolpyruvyl-6-hydroxy-3-cyclohexene-1-carboxylate + CO2 | cytosol | 2.2.1.9 | 1268079.3.3720.peg | -
2-succinyl-6-hydroxy-2,4-cyclohexadiene-1-carboxylate synthase | 2-Succinyl-5-enolpyruvyl-6-hydroxy-3-cyclohexene-1-carboxylate -> 2-Succinyl-6-hydroxy-2,4-cyclohexadiene-1-carboxylate + Pyruvate | cytosol | 4.2.99.20 | 1268079.3.3721.peg | -
O-succinylbenzoate-CoA synthase | 2-Succinyl-6-hydroxy-2,4-cyclohexadiene-1-carboxylate -> H2O + o-Succinylbenzoate | cytosol | 4.2.1.- | 1268079.3.3723.peg | -
o-succinylbenzoate-CoA ligase | ATP + CoA + o-Succinylbenzoate -> AMP + Diphosphate + O-Succinylbenzoyl-CoA | cytosol | 6.2.1.26 | 1268079.3.3724.peg | -
1,4-dihydroxy-2-naphthoyl-CoA synthase | H+ + O-Succinylbenzoyl-CoA -> 1,4-Dihydroxy-2-naphthoyl-CoA + H2O | cytosol | - | F882_RS0119030 or (F882_RS0108610 or WP_017784746.1) | -
1,4-dihydroxy-2-naphthoyl-CoA hydrolase | 1,4-Dihydroxy-2-naphthoyl-CoA + H2O -> CoA + 1,4-Dihydroxy-2-naphthoate + H+ | cytosol | - | 1268079.3.1901.peg | -
1,4-dihydroxy-2-naphthoate octaprenyltransferase (EC 2.5.1.74) | 1,4-Dihydroxy-2-naphthoate + Phytyl diphosphate <-> CO2 + Demethylphylloquinone + H+ + Diphosphate | cytosol | 2.5.1.74 | WP_005308387.1 | -
1,4-dihydroxy-2-naphthoate octaprenyltransferase | 1,4-Dihydroxy-2-naphthoate + all-trans-Octaprenyl diphosphate -> 2-Demethylmenaquinone 8 + CO2 + H+ + Diphosphate | cytosol | - | 1268079.3.3718.peg | -
1,4-dihydroxy-2-naphthoate octaprenyltransferase | 1,4-Dihydroxy-2-naphthoate + H+ + all-trans-Octaprenyl diphosphate -> 2-Demethylmenaquinol 8 + CO2 + Diphosphate | cytosol | 2.5.1.74 | WP_005308387.1 | -
S-adenosylmethione:2-demthylmenaquinole methyltransferase (menaquinone 8) | 2-Demethylmenaquinol 8 + S-Adenosyl-L-methionine -> S-Adenosyl-L-homocysteine + H+ + Menaquinol 8 | cytosol | 2.1.1.163 | - | -
naphthoate synthase | O-Succinylbenzoyl-CoA -> CoA + 1,4-Dihydroxy-2-naphthoate | cytosol | 4.1.3.36 | 1268079.3.3722.peg | -